Path2Models BMID000000142284: Styrene degradation
Organism: Streptomyces cattleya (strain ATCC 35852 / DSM 46488 / JCM 4925 / NBRC 14057 / NRRL 8057)
7 reactions and 15 genes.
The model assigns no subsystems; reactions are grouped by the KEGG pathway of their KEGG reaction, so a group may be only a fragment of its pathway. Arrows are two-way because the pipeline did not curate directions.

1. Homogentisate:oxygen 1,2-oxidoreductase (decyclizing), EC 1.13.11.5
   H(+) + 4-maleylacetoacetate <=> homogentisate + dioxygen  (intracellular)
   Genes: SCATT_09160 or MetaCyc_GJCM_918_MONOMER

2. 4-fumarylacetoacetate fumarylhydrolase, EC 3.7.1.2
   H2O + 4-fumarylacetoacetate(2-) <=> H(+) + acetoacetate + fumarate(2-)  (intracellular)
   Genes: SCATT_03310 or MetaCyc_GJCM_321_MONOMER

3. 2-phenylacetamide amidohydrolase, EC 3.5.1.4
   H(+) + H2O + 2-phenylacetamide <=> H(+) + NH4(+) + phenylacetate  (intracellular)
   Genes: SCATT_01780 or SCATT_35730 or SCATT_54730 or SCATT_p12140 or SCATT_p14010

4. R05551, EC 3.5.1.4, 3.5.1.49
   H2O + acrylamide <=> acrylate + NH4(+)  (intracellular)
   Genes: SCATT_01780 or SCATT_35730 or SCATT_54730 or SCATT_p12140 or SCATT_p14010 or MetaCyc_GJCM_6148_MONOMER or MetaCyc_GJCM_6398_MONOMER or MetaCyc_GJCM_168_MONOMER or MetaCyc_GJCM_2680_MONOMER or MetaCyc_GJCM_5031_MONOMER or MetaCyc_GJCM_5524_MONOMER

5. Acrylonitrile aminohydrolase, EC 3.5.5.1, 3.5.5.5, 3.5.5.7
   H(+) + 2 H2O + acrylonitrile <=> H(+) + acrylate + NH4(+)  (intracellular)

6. Phenylacetaldehyde:NAD+ oxidoreductase, EC 1.2.1.39, 1.2.1.5
   H2O + phenylacetaldehyde + NAD(+) <=> 2 H(+) + NADH(2-) + phenylacetate  (intracellular)

7. acrylamide hydro-lyase, EC 4.2.1.66, 4.2.1.84
   H2O + acrylonitrile <=> acrylamide  (intracellular)